AGORA2 Enterobacter mori 800721 17: Glutathione metabolism
Organism: Enterobacter mori 800721 17
8 reactions and 14 genes.

1. (5-Glutamyl)-peptide:amino-acid 5-glutamyltransferase, EC 2.3.2.2
   L-3-Cyanoalanine + L-glutamate + H+ <=> gamma-Glutamyl-beta-cyanoalanine + H2O  (cytosol)
   Genes: CA284_RS07155 or CA284_RS05945 or CA284_RS03485

2. (5-Glutamyl)-peptide:amino-acid 5-glutamyltransferase, EC 2.3.2.2
   L-3-Cyanoalanine + L-glutamate + 2 H+ => gamma-Glutamyl-3-aminopropiononitrile + CO2 + H2O  (cytosol)
   Genes: CA284_RS05945 or CA284_RS07155 or CA284_RS03485

3. Alanyl Aminopeptidase (Cys-Gly), EC 3.4.11.1, 3.4.11.2, 3.4.11.23, 3.4.13.-, 3.4.13.18
   L-cysteinylglycine + H2O => L-cysteine + Glycine  (cytosol)
   Genes: CA284_RS11940 or (CA284_RS01085 or CA284_RS00210) or CA284_RS05670 or CA284_RS03415 or CA284_RS10565 or CA284_RS00655 or CA284_RS10565

4. Gamma-Glutamylcysteine Synthetase, EC 6.3.2.2
   ATP + L-cysteine + L-glutamate => ADP + gamma-L-Glutamyl-L-cysteine + H+ + phosphate  (cytosol)
   Genes: CA284_RS23155

5. Glutathione Synthetase, EC 6.3.2.3
   ATP + gamma-L-Glutamyl-L-cysteine + Glycine => ADP + Reduced glutathione + H+ + phosphate  (cytosol)
   Genes: CA284_RS17510

6. Glutathione Peroxidase, EC 1.11.1.9
   2 Reduced glutathione + Hydrogen peroxide => Oxidized glutathione + 2 H2O  (cytosol)
   Genes: CA284_RS11620

7. glutathione disulfide reductase, EC 1.8.1.7
   2 Reduced glutathione + NADP+ <=> Oxidized glutathione + H+ + NADPH  (cytosol)
   Genes: CA284_RS08400

8. Gamma-glutamyltransferase, EC 2.3.2.2
   L-cysteinylglycine + L-glutamate => Reduced glutathione + H2O  (cytosol)
   Genes: CA284_RS05945 or CA284_RS07155 or CA284_RS03485